Cardiolipin Biosynthesis CL(i-12:0/i-20:0/21:0/22:0) (PW614553)

Organism: Bos taurus
Category: Metabolic
Propagated by homology from PW500275

Description:
Cardiolipin (CL) is an important component of the inner mitochondrial membrane where it constitutes about 20% of the total lipid composition. It is essential for the optimal function of numerous enzymes that are involved in mitochondrial energy metabolism (Wikipedia). Cardiolipin biosynthesis occurs mainly in the mitochondria, but there also exists an alternative synthesis route for CDP-diacylglycerol that takes place in the endoplasmic reticulum. This second route may supplement this pathway. All membrane-localized enzymes are coloured dark green in the image. First, dihydroxyacetone phosphate (or glycerone phosphate) from glycolysis is used by the cytosolic enzyme glycerol-3-phosphate dehydrogenase [NAD(+)] to synthesize sn-glycerol 3-phosphate. Second, the mitochondrial outer membrane enzyme glycerol-3-phosphate acyltransferase esterifies an acyl-group to the sn-1 position of sn-glycerol 3-phosphate to form 1-acyl-sn-glycerol 3-phosphate (lysophosphatidic acid or LPA). Third, the enzyme 1-acyl-sn-glycerol-3-phosphate acyltransferase converts LPA into phosphatidic acid (PA or 1,2-diacyl-sn-glycerol 3-phosphate) by esterifying an acyl-group to the sn-2 position of the glycerol backbone. PA is then transferred to the inner mitochondrial membrane to continue cardiolipin synthesis. Fourth, magnesium-dependent phosphatidate cytidylyltransferase catalyzes the conversion of PA into CDP-diacylglycerol. Fifth, CDP-diacylglycerol--glycerol-3-phosphate 3-phosphatidyltransferase synthesizes phosphatidylglycerophosphate (PGP). Sixth, phosphatidylglycerophosphatase and protein-tyrosine phosphatase dephosphorylates PGP to form phosphatidylglycerol (PG). Last, cardiolipin synthase catalyzes the synthesis of cardiolipin by transferring a phosphatidyl group from a second CDP-diacylglycerol to PG. It requires a divalent metal cation cofactor.

Reactions among these elements:
1. Dihydroxyacetone phosphate + NADH => Glycerol 3-phosphate + NAD; catalysed by Glycerol-3-phosphate dehydrogenase [NAD(+)], cytoplasmic (GPD1)
2. Isododecanoyl-CoA + Glycerol 3-phosphate => Coenzyme A + LysoPA(i-12:0/0:0); catalysed by Glycerol-3-phosphate acyltransferase
3. LysoPA(i-12:0/0:0) + Isoeicosanoyl-CoA => PA(i-12:0/i-20:0) + Coenzyme A; catalysed by 1-Acyl-sn-glycerol-3-phosphate acyltransferase epsilon
4. Cytidine triphosphate + PA(i-12:0/i-20:0) => Pyrophosphate + CDP-DG(i-12:0/i-20:0); catalysed by Phosphatidate cytidylyltransferase 2
5. CDP-DG(i-12:0/i-20:0) + Glycerol 3-phosphate => PGP(i-12:0/i-20:0) + Cytidine monophosphate; catalysed by CDP-diacylglycerol--glycerol-3-phosphate 3-phosphatidyltransferase, mitochondrial

Proteins:
Glycerol-3-phosphate dehydrogenase [NAD(+)], cytoplasmic (GPD1, Q5EA88); Glycerol-3-phosphate dehydrogenase [NAD(+)], cytoplasmic (GPD1, Q2HJE6); Phosphatidate cytidylyltransferase 2 (CDS2, A0JNC1); CDP-diacylglycerol--glycerol-3-phosphate 3-phosphatidyltransferase, mitochondrial (PGS1, Q2KJ28); Glycerol-3-phosphate acyltransferase; 1-Acyl-sn-glycerol-3-phosphate acyltransferase epsilon; Phosphatidylglycerophosphatase and protein-tyrosine phosphatase 1; Cardiolipin synthase

Genes in the diagram:
GPAM, AGPAT4, PTPMT1, CRLS1

Metabolites:
CDP-DG(i-12:0/i-20:0); Coenzyme A; Cytidine monophosphate; Cytidine triphosphate; Dihydroxyacetone phosphate; Glycerol 3-phosphate; Hydrogen Ion; Isododecanoyl-CoA; Isoeicosanoyl-CoA; LysoPA(i-12:0/0:0); NAD; NADH; PA(i-12:0/i-20:0); PG(16:0/16:0); PGP(i-12:0/i-20:0); Phosphate; Pyrophosphate; Water